One subsystem of Core_model_1_0_0_alpha (Toepfer-Lab/C3-C4_spectrum), a genome-scale metabolic model of an organism or community that the file does not name: 4 reactions.

1. MALATE-DEH-RXN:Malate dehydrogenase, EC 1.1.1.37
   L-Malate + NAD ⇌ H+ + NADH + OXALACETIC_ACID  (cytoplasm)

2. MALATE-DEH-RXN:Malate dehydrogenase, EC 1.1.1.37
   L-Malate + NAD ⇌ OXALACETIC_ACID + H+ + NADH  (mitochondrion)

3. MALATE-DEH-RXN:Malate dehydrogenase, EC 1.1.1.37
   L-Malate + NAD ⇌ H+ + NADH + OXALACETIC_ACID  (plastid)

4. MALATE-DEH-RXN:Malate dehydrogenase, EC 1.1.1.37
   L-Malate + NAD ⇌ H+ + NADH + OXALACETIC_ACID  (peroxisome)

Subsystem: aspartatedegradationII, gluconeogenesis, superpathwayofglyoxylatecycle, glyoxylatecycle, TCAcyclevariationIII(eukaryotic), TCAcyclevariationIV